AGORA 1.03 Clostridium bartlettii DSM 16795: Cholesterol metabolism
Organism: Clostridium bartlettii DSM 16795
3 reactions and 2 genes.

1. Dimethylallyltranstransferase (DMATT), EC 2.5.1.1
   Dimethylallyl diphosphate + Isopentenyl diphosphate => Geranyl diphosphate + Diphosphate  (cytosol)
   Genes: 445973.7.peg.2130

2. Geranyltranstransferase (GRTT), EC 2.5.1.10
   Geranyl diphosphate + Isopentenyl diphosphate => Farnesyl diphosphate + Diphosphate  (cytosol)
   Genes: 445973.7.peg.2130

3. Farnesyltranstransferase (FRTT), EC 2.5.1.29
   Farnesyl diphosphate + Isopentenyl diphosphate => 2-trans,6-trans,10-trans-geranylgeranyl diphosphate(3-) + Diphosphate  (cytosol)
   Genes: 445973.7.peg.295

Genes: 445973.7.peg.2130, 445973.7.peg.295